NAD Metabolism in Mus musculus
Subsystem of RAW264_7_withacetate_lactate (mabouelkheirdepauw/modelwithlactateandacetate), a genome-scale metabolic model of Mus musculus. It holds 9 reactions and 7 genes.

1. NAD kinase, EC 2.7.1.23
   ATP + Nicotinamide adenine dinucleotide → ADP + H+ + Nicotinamide adenine dinucleotide phosphate  (cytoplasm)
   Genes: Nadk

2. NAD nucleosidase, EC 3.2.2.5, 3.2.2.6, 3.5.1.-
   H2O + Nicotinamide adenine dinucleotide → ADPribose + H+ + Nicotinamide  (cytoplasm)

3. Nicotinamide N methyltransferase, EC 2.1.1.1
   S-Adenosyl-L-methionine + Nicotinamide → 1-Methylnicotinamide + S-Adenosyl-L-homocysteine  (cytoplasm)
   Genes: Nnmt

4. Purine nucleoside phosphorylase, EC 2.4.2, 2.4.2.1
   Phosphate + N-Ribosylnicotinamide ⇌ H+ + Nicotinamide + alpha-D-Ribose 1-phosphate  (cytoplasm)
   Genes: Pnp

5. Nicotinamide-nucleotide adenylyltransferase, EC 2.7.7.1, 2.7.7.18
   ATP + H+ + NMN → Nicotinamide adenine dinucleotide + Diphosphate  (nucleus)
   Genes: Nmnat1

6. ATP:nicotinamide-nucleotide adenylyltransferase, nucleus, EC 2.7.7.1, 2.7.7.18
   ATP + H+ + Nicotinate D-ribonucleotide → Deamino-NAD+ + Diphosphate  (nucleus)
   Genes: Nmnat1

7. Nicotinate-nucleotide adenylyltransferase, EC 2.7.7.1, 2.7.7.18
   ATP + H+ + Nicotinate D-ribonucleotide ⇌ Deamino-NAD+ + Diphosphate  (cytoplasm)
   Genes: (Nmnat3) or (Nmnat2) or (Nmnat2)

8. Ribosylnicotinamide kinase, EC 2.7.1.22
   ATP + N-Ribosylnicotinamide → ADP + H+ + NMN  (cytoplasm)
   Genes: Nmrk1

9. NMNATr
   ATP + H+ + NMN ⇌ Nicotinamide adenine dinucleotide + Diphosphate  (cytoplasm)
   Genes: (Nmnat3) or (Nmnat2) or (Nmnat2)

Genes: Nadk, Nmnat1, Nmnat3, Nmnat2, Nnmt, Pnp, Nmrk1